Methylobacillus flagellatus KT SEED model (ModelSEED/ProjectNotebooks): Pyridoxin (Vitamin B6) Biosynthesis
Organism: Methylobacillus flagellatus KT
4 reactions and 5 genes.

- H2O + NAD + D-Erythrose4-phosphate ⇌ NADH + 2 H+ + 4-Phosphoerythronate in the cytosol. D-erythrose 4-phosphate:NAD+ oxidoreductase (EC 1.2.1.72), encoded by peg.2264.
- 1-deoxy-D-xylulose5-phosphate + 3-Amino-2-oxopropyl phosphate → 2 H2O + Phosphate + 2 H+ + Pyridoxine phosphate in the cytosol. pyridoxine 5'-phosphate synthase (EC 2.6.99.2), encoded by peg.1034 or peg.879.
- NAD + 4-(Phosphonooxy)-threonine ⇌ NADH + H+ + 2-Amino-3-oxo-4-phosphonooxybutyrate in the cytosol. NAD-dependent threonine 4-phosphate dehydrogenase (EC 1.1.1.262), encoded by peg.2175.
- 2-Oxoglutarate + 4-(Phosphonooxy)-threonine ⇌ L-Glutamate + 2-Oxo-3-hydroxy-4-phosphobutanoate in the cytosol. O-Phospho-4-hydroxy-L-threonine:2-oxoglutarate aminotransferase (EC 2.6.1.52), encoded by peg.1711.

Genes: peg.2264, peg.1034, peg.879, peg.2175, peg.1711